Glucosinolate biosynthesis in Gluconacetobacter diazotrophicus (strain ATCC 49037 / DSM 5601 / PAl5)
Subsystem of Path2Models BMID000000142599, a genome-scale metabolic model of Gluconacetobacter diazotrophicus (strain ATCC 49037 / DSM 5601 / PAl5). It holds 4 reactions and 4 genes.
The model assigns no subsystems; reactions are grouped by the KEGG pathway of their KEGG reaction, so a group may be only a fragment of its pathway. Arrows are two-way because the pipeline did not curate directions.

1. L-methionine:2-oxo-acid aminotransferase, EC 2.6.1.-, 2.6.1.88
   4-methylthio-2-oxobutanoate + an L-amino acid ⇌ a 2-oxocarboxylate + L-methionine zwitterion  (intracellular)
   Genes: MetaCyc_GJPS_533_MONOMER

2. L-Valine:2-oxoglutarate aminotransferase, EC 2.6.1.42, 2.6.1.6
   3-methyl-2-oxobutanoate + L-glutamate ⇌ L-valine zwitterion + 2-oxoglutarate  (intracellular)
   Genes: GDIA_RS03575 [Gdia_0726] or GDIA_RS09555 [Gdia_1897] or MetaCyc_GJPS_2520_MONOMER

3. L-Isoleucine:2-oxoglutarate aminotransferase, EC 2.6.1.42, 2.6.1.67
   2-oxoglutarate + L-isoleucine zwitterion ⇌ (S)-3-methyl-2-oxovalerate + L-glutamate  (intracellular)
   Genes: GDIA_RS03575 [Gdia_0726] or GDIA_RS09555 [Gdia_1897] or MetaCyc_GJPS_2520_MONOMER

4. L-Leucine:2-oxoglutarate aminotransferase, EC 2.6.1.42, 2.6.1.6, 2.6.1.67
   4-methyl-2-oxopentanoate + L-glutamate ⇌ L-leucine zwitterion + 2-oxoglutarate  (intracellular)
   Genes: GDIA_RS03575 [Gdia_0726] or GDIA_RS09555 [Gdia_1897] or MetaCyc_GJPS_2520_MONOMER